iYL1228 strain model KP12773: Glutamate Metabolism
Organism: Klebsiella pneumoniae strain KP12773
5 reactions and 7 genes.

reaction | equation | compartment | EC | gene rule | PMID
Glutaminase | L-Glutamine + H2O → L-Glutamate + Ammonium | cytosol | 1.4.1.13, 1.4.7.1, 3.5.1.2 | pabB [KPN_02328] or yneH [KPN_01636] | -
Glutamate dehydrogenase  NAD | L-Glutamate + H2O + NAD+ ⇌ 2-Oxoglutarate + H+ + NADH + Ammonium | cytosol | 1.4.1.2, 1.4.1.3, 1.4.1.4 | gdhA [KPN_01210] or KPN_01492 | -
Glutamate dehydrogenase (NADP) | L-Glutamate + H2O + NADP+ ⇌ 2-Oxoglutarate + H+ + NADPH + Ammonium | cytosol | 1.4.1.13, 1.4.1.3, 1.4.1.4 | gdhA [KPN_01210] or KPN_01492 | -
Glutamate synthase (NADPH) | 2-Oxoglutarate + L-Glutamine + H+ + NADPH → 2 L-Glutamate + NADP+ | cytosol | 1.4.1.13 | gltB [KPN_03624] and gltD [KPN_03625] | -
Glutaminase | L-Glutamine + H2O → L-Glutamate + Ammonium | periplasm | 1.4.1.13, 1.4.7.1, 3.5.1.2 | KPN_01165 | -